One subsystem of SRR22360819_bin.26 (ParkinsonLab/Chicken_microbiome), a genome-scale metabolic model of an organism or community that the file does not name: 5 reactions and 3 genes.

reaction | equation | compartment | EC | gene rule | PMID
ATP:L-methionine S-adenosyltransferase | H2O + ATP + L-Methionine → H+ + Phosphate + PPi + S-Adenosyl-L-methionine | cytosol | 2.5.1.6, 2.4.2.13 | k141_88591_320_1471 | -
S-(5-deoxy-D-ribos-5-yl)-L-homocysteine homocysteine-lyase | H2O + S-Ribosylhomocysteine ⇌ Homocysteine + D-Ribose | cytosol | 4.4.1.21, 3.13.1.2 | k141_67303_5566_5102 | -
S-ribosylhomocysteine lyase | S-Ribosylhomocysteine ⇌ Homocysteine + 4-5-dihydroxy-2-3-pentanedione | cytosol | 4.4.1.21, 3.13.1.2 | k141_67303_5566_5102 | -
5-methyltetrahydropteroyltri-L-glutamate:L-selenohomocysteine Se-methyltransferase | 5-Methyltetrahydropteroyltri-L-glutamate + Selenohomocysteine ⇌ Selenomethionine + Tetrahydropteroyltri-L-glutamate | cytosol | 2.1.1.13 | k141_48481_5166_6755 | -
ATP:L-selenomethione S-adenosyltransferase | H2O + ATP + Selenomethionine → H+ + Phosphate + PPi + Se-Adenosylselenomethionine | cytosol | 2.5.1.6, 2.4.2.13 | k141_88591_320_1471 | -

Genes: k141_88591_320_1471, k141_67303_5566_5102, k141_48481_5166_6755

Subsystem: PWY-6151-GS